Cardiolipin Biosynthesis CL(16:1(9Z)/18:4(6Z,9Z,12Z,15Z)/18:0/18:0) (SMP0210440)

Organism: Homo sapiens
Category: Metabolite Pathway / Metabolic

Reactions among these elements
1. Dihydroxyacetone phosphate + NADH => Glycerol 3-phosphate + NAD; catalyst: Glycerol-3-phosphate dehydrogenase [NAD(+)], cytoplasmic (GPD1)
2. LysoPA(16:1(9Z)/0:0) + Stearidonoyl-CoA => Coenzyme A + PA(16:1(9Z)/18:4(6Z,9Z,12Z,15Z)); catalyst: 1-Acyl-sn-glycerol-3-phosphate acyltransferase epsilon

Proteins
Glycerol-3-phosphate dehydrogenase [NAD(+)], cytoplasmic (GPD1, P21695); 1-Acyl-sn-glycerol-3-phosphate acyltransferase epsilon (AGPAT5, Q9NUQ2); Phosphatidate cytidylyltransferase 2 (CDS2, O95674); CDP-diacylglycerol--glycerol-3-phosphate 3-phosphatidyltransferase, mitochondrial (PGS1, Q32NB8); Phosphatidylglycerophosphatase and protein-tyrosine phosphatase 1 (PTPMT1, Q8WUK0); Cardiolipin synthase (CRLS1, Q9UJA2); Glycerol-3-phosphate acyltransferase

Genes in the diagram
GPAM

Metabolites
CDP-DG(18:0/18:0); Coenzyme A; Cytidine monophosphate; Cytidine triphosphate; Dihydroxyacetone phosphate; Glycerol 3-phosphate; Hydrogen Ion; LysoPA(16:1(9Z)/0:0); NAD; NADH; PA(16:1(9Z)/18:4(6Z,9Z,12Z,15Z)); PG(16:0/16:0); Phosphate; Pyrophosphate; Stearidonoyl-CoA; Water

Description
Cardiolipin (CL) is an important component of the inner mitochondrial membrane where it constitutes about 20% of the total lipid composition. It is essential for the optimal function of numerous enzymes that are involved in mitochondrial energy metabolism (Wikipedia). Cardiolipin biosynthesis occurs mainly in the mitochondria, but there also exists an alternative synthesis route for CDP-diacylglycerol that takes place in the endoplasmic reticulum. This second route may supplement this pathway. All membrane-localized enzymes are coloured dark green in the image. First, dihydroxyacetone phosphate (or glycerone phosphate) from glycolysis is used by the cytosolic enzyme glycerol-3-phosphate dehydrogenase [NAD(+)] to synthesize sn-glycerol 3-phosphate. Second, the mitochondrial outer membrane enzyme glycerol-3-phosphate acyltransferase esterifies an acyl-group to the sn-1 position of sn-glycerol 3-phosphate to form 1-acyl-sn-glycerol 3-phosphate (lysophosphatidic acid or LPA). Third, the enzyme 1-acyl-sn-glycerol-3-phosphate acyltransferase converts LPA into phosphatidic acid (PA or 1,2-diacyl-sn-glycerol 3-phosphate) by esterifying an acyl-group to the sn-2 position of the glycerol backbone. PA is then transferred to the inner mitochondrial membrane to continue cardiolipin synthesis. Fourth, magnesium-dependent phosphatidate cytidylyltransferase catalyzes the conversion of PA into CDP-diacylglycerol. Fifth, CDP-diacylglycerol--glycerol-3-phosphate 3-phosphatidyltransferase synthesizes phosphatidylglycerophosphate (PGP). Sixth, phosphatidylglycerophosphatase and protein-tyrosine phosphatase dephosphorylates PGP to form phosphatidylglycerol (PG). Last, cardiolipin synthase catalyzes the synthesis of cardiolipin by transferring a phosphatidyl group from a second CDP-diacylglycerol to PG. It requires a divalent metal cation cofactor.

References
PMID 16678169, PMID 21173190, PMID 22409430, PMID 18238778, PMID 16460752, PMID 24549054, PMID 7772607, PMID 14702039, PMID 17974005